One subsystem of 657318.4 (emmamglass/PATHGENN), a genome-scale metabolic model of Agathobacter rectalis DSM 17629: 7 reactions and 7 genes.
The model file names no subsystems; reactions are grouped by the subsystem or pathway that their identifiers have in BiGG, VMH, KEGG or MetaCyc, so a group may be only a fragment of its pathway.
Identifiers like ert:EUR_09670 are KEGG genes, often of other species, which seem to stand in for this genome's matching genes.

reaction | equation | compartment | EC | gene rule | PMID
ATP:propanoate phosphotransferase | Propionate + ATP ⇌ Propionyl phosphate + ADP | cytosol | 2.7.2.1, 2.7.2.15 | ert:EUR_09670 | -
PTAALT-RXN | Phosphate + Propionyl-CoA ⇌ CoA + Propionyl phosphate | cytosol | 2.3.1.-, 2.3.1.222, 2.3.1.8 | ert:EUR_10150 | -
Propane-1,2-diol:NAD+ oxidoreductase | 1,2-Propanediol + NAD ⇌ L-Lactaldehyde + NADH + H+ | cytosol | 1.1.1.77 | ert:EUR_21180 | -
Glycerone-Phosphate Phosphate-Lyase (Methylglyoxal-Forming) | Glycerone-phosphate → Phosphate + 2-Oxopropanal | cytosol | 4.2.3.3 | ere:EUBREC_1738 | -
2-Hydroxybutyrate:NAD+ oxidoreductase | 2-Hydroxybutyrate + NAD ⇌ NADH + H+ + 2-Oxobutyrate | cytosol | 1.1.1.27 | ere:EUBREC_2331 | -
2-Oxobutanoate formate lyase | CoA + 2-Oxobutyrate ⇌ Formate + Propionyl-CoA | cytosol | 2.3.1.-, 2.3.1.54 | ert:EUR_01190 | -
Malonyl-Coa:Pyruvate Carboxytransferase | Pyruvate + Malonyl-CoA ⇌ Acetyl-CoA + Oxaloacetate | cytosol | 2.1.3.1 | ars:ADJ73_02380 | -

Genes: ert:EUR_01190, ert:EUR_09670, ert:EUR_21180, ere:EUBREC_1738, ere:EUBREC_2331, ert:EUR_10150, ars:ADJ73_02380

Subsystem: Propanoate metabolism